One subsystem of AGORA2 Helicobacter pylori NQ367, a genome-scale metabolic model of Helicobacter pylori NQ367, version 2.01: 7 reactions and 6 genes.
Reactions are grouped by the subsystem they have in other AGORA2 strains.

- 2-Deoxy-5-hydroxymethylcytidine-5-diphosphate + ATP <=> 2-Deoxy-5-hydroxymethylcytidine-5-triphosphate + ADP in the cytoplasm. ATP:2-deoxy-5-hydroxymethylcytidine-5-diphosphate phosphotransferase, encoded by WP_000813752.1.
- Cytidine + H2O + H+ => Ammonium + Uridine in the cytoplasm. Cytidine Deaminase (EC 3.5.4.5), encoded by HPNQ367_RS03080.
- Deoxycytidine + H2O + H+ => Deoxyuridine + Ammonium in the cytoplasm. Deoxycytidine Deaminase (EC 3.5.4.5), encoded by HPNQ367_RS03080.
- dUTP + H2O => dUMP + H+ + Diphosphate in the cytoplasm. DUTP Diphosphatase (EC 3.6.1.-, 3.6.1.23, 3.6.1.9), encoded by WP_000694178.1 or HPNQ367_RS05625.
- dUMP + H2O => Deoxyuridine + phosphate in the cytoplasm. 5-Nucleotidase (dUMP) (EC 3.1.3.5, 3.1.3.89), encoded by HPNQ367_RS01810.
- 5,6-dihydrouracil + NAD+ => H+ + NADH + uracil in the cytoplasm. 5, 6-Dihydrouracil:NAD+ Oxidoreductase (EC 1.3.1.1), encoded by WP_000643491.1.
- H+ + NADH + Thymine => 5,6-dihydrothymine + NAD+ in the cytoplasm. 5, 6-Dihydrothymine:NAD+ Oxidoreductase (EC 1.3.1.1), encoded by WP_000643491.1.

Genes: WP_000813752.1, HPNQ367_RS03080, WP_000694178.1, HPNQ367_RS05625, HPNQ367_RS01810, WP_000643491.1

Subsystem: Pyrimidine catabolism